One subsystem of Mergem of model_cgriseus translated to metanetx (mergem v1.1.0) (natJimenez/eukaryo_methods), a genome-scale metabolic model of an organism or community that the file does not name: 3 reactions and 3 genes.
The model file names no subsystems; reactions are grouped by the subsystem or pathway that their identifiers have in BiGG, VMH, KEGG or MetaCyc, so a group may be only a fragment of its pathway.

reaction | equation | compartment | EC | gene rule | PMID
3'-Phosphoadenylyl sulfate + H2O <=> Adenylyl sulfate + Orthophosphate | H2O + 3'-Phosphoadenylyl sulfate <=> Orthophosphate + Adenylyl sulfate | cytoplasmic | 3.1.3.7 | I79_000085 | -
Thiosulfate + Cyanide ion <=> Sulfite + Thiocyanate | Thiosulfate + Cyanide ion <=> Sulfite + Thiocyanate | cytoplasmic | - | - | -
Thiosulfate + Cyanide ion <=> Sulfite + Thiocyanate | Cyanide ion + Thiosulfate <=> Sulfite + Thiocyanate | mitochondria | 2.8.1.1 | EGW12740_1 or EGW12741_1 | -

Genes: I79_000085, EGW12740_1, EGW12741_1

Subsystem: Sulfur metabolism